Biosynthesis of secondary metabolites - Kwoniella europaea (part 2 of 3)
KEGG pathway ker01110
Organism: Kwoniella europaea (Eukaryotes > Fungi > Basidiomycetes > Tremellomycetes)
Projected from a reference pathway through KEGG orthologs, so not all of it need apply to this organism.

Ornithine-ammonia cycle (module M00978, partly present)
2. L-Glutamine <=> Carbamoyl phosphate. 2 ATP + L-Glutamine + HCO3- + H2O <=> 2 ADP + Orthophosphate + L-Glutamate + Carbamoyl phosphate (R00575, EC 6.3.5.5). Catalysed by carbamoyl-phosphate synthase large subunit: V865_007751 (91106552); carbamoyl-phosphate synthase small subunit: V865_006014 (91104815); carbamoyl-phosphate synthase / aspartate carbamoyltransferase: V865_000496 (91099300).
3. Carbamoyl phosphate <=> L-Citrulline. Carbamoyl phosphate + L-Ornithine <=> Orthophosphate + L-Citrulline (R01398, EC 2.1.3.3). Catalysed by ornithine carbamoyltransferase: V865_007381 (91106182).
4. L-Citrulline <=> N-(L-Arginino)succinate. ATP + L-Citrulline + L-Aspartate <=> AMP + Diphosphate + N-(L-Arginino)succinate (R01954, EC 6.3.4.5). Catalysed by argininosuccinate synthase: V865_005877 (91104678).
5. N-(L-Arginino)succinate <=> L-Arginine. N-(L-Arginino)succinate <=> Fumarate + L-Arginine (R01086, EC 4.3.2.1). Catalysed by argininosuccinate lyase: V865_006493 (91105294), V865_007407 (91106208).
6. L-Arginine <=> CO2 + Ammonia. Reaction R13308. No gene is listed for this step.

Pantothenate biosynthesis, valine/L-aspartate => pantothenate (module M00119, partly present)
1. L-Valine <=> 3-Methyl-2-oxobutanoic acid. Reaction R01214 (V865_003313, V865_004540), as in step 5 of module M00019.
2. 3-Methyl-2-oxobutanoic acid <=> 2-Dehydropantoate. Reaction R01226. No gene is listed for this step.
3. 2-Dehydropantoate <=> (R)-Pantoate. (R)-Pantoate + NADP+ <=> 2-Dehydropantoate + NADPH + H+ (R02472, EC 1.1.1.169). Catalysed by 2-dehydropantoate 2-reductase: V865_004817 (91103618), V865_006794 (91105595).
4. New starting compound: L-Aspartate <=> beta-Alanine. L-Aspartate <=> beta-Alanine + CO2 (R00489, EC 4.1.1.15). Catalysed by glutamate decarboxylase: V865_004179 (91102981).
5. (R)-Pantoate + beta-Alanine <=> Pantothenate. ATP + (R)-Pantoate + beta-Alanine <=> AMP + Diphosphate + Pantothenate (R02473, EC 6.3.2.1). Catalysed by pantoate--beta-alanine ligase: V865_006109 (91104910).

Phenylalanine biosynthesis, chorismate => phenylpyruvate => phenylalanine (module M00024, partly present)
1. Chorismate <=> Prephenate (R01715, EC 5.4.99.5). Catalysed by chorismate mutase: V865_005329 (91104130).
2. Prephenate <=> Phenylpyruvate. Reaction R01373. No gene is listed for this step.
3. Phenylpyruvate <=> L-Phenylalanine. L-Phenylalanine + 2-Oxoglutarate <=> Phenylpyruvate + L-Glutamate (R00694, EC 2.6.1.1, 2.6.1.5, 2.6.1.57, 2.6.1.9). Catalysed by tyrosine aminotransferase: V865_004552 (91103353); histidinol-phosphate aminotransferase: V865_008249; aromatic amino acid aminotransferase I / 2-aminoadipate transaminase: V865_001887 (91100691), V865_006494 (91105295), V865_008211 (91107012); aspartate aminotransferase, mitochondrial: V865_005238 (91104039), V865_005242 (91104043).

Neurosporaxanthin biosynthesis, fungi, lycopene => neurosporaxanthin (module M01042, partly present)
1. Lycopene <=> 3,4-Dehydrolycopene. Lycopene + Reduced acceptor + Oxygen <=> 3,4-Dehydrolycopene + Acceptor + H2O (R07518, EC 1.3.99.30). Catalysed by phytoene desaturase (3,4-didehydrolycopene-forming): V865_000408.
2. 3,4-Dehydrolycopene <=> Torulene (R10508, EC 5.5.1.19). Catalysed by 15-cis-phytoene synthase / lycopene beta-cyclase: V865_008063.
3. Torulene <=> 4'-Apo-beta,psi-caroten-4'-al. Reaction R09782. No gene is listed for this step.
4. 4'-Apo-beta,psi-caroten-4'-al <=> Neurosporaxanthin. Reaction R09783. No gene is listed for this step.

Further reactions
* Cycloartenol <=> 24-Methylidenecycloartanol. Cycloartenol + S-Adenosyl-L-methionine <=> 24-Methylidenecycloartanol + S-Adenosyl-L-homocysteine (R07481, EC 2.1.1.41). Catalysed by sterol 24-C-methyltransferase: V865_008275.
* Obtusifoliol <=> 4alpha-Methyl-5alpha-ergosta-8,14,24(28)-trien-3beta-ol. Obtusifoliol + 3 [Reduced NADPH---hemoprotein reductase] + 3 Oxygen <=> 4alpha-Methyl-5alpha-ergosta-8,14,24(28)-trien-3beta-ol + Formate + 3 [Oxidized NADPH---hemoprotein reductase] + 4 H2O (R05731, EC 1.14.14.154). Catalysed by sterol 14alpha-demethylase: V865_000805.
* 4alpha-Methyl-5alpha-ergosta-8,14,24(28)-trien-3beta-ol <=> 4alpha-Methylfecosterol. 4alpha-Methyl-5alpha-ergosta-8,14,24(28)-trien-3beta-ol + NADPH + H+ <=> 4alpha-Methylfecosterol + NADP+ (R07483, EC 1.3.1.70). Catalysed by Delta14-sterol reductase: V865_000828.
* Delta7-Avenasterol <=> 5-Dehydroavenasterol. Delta7-Avenasterol + 2 Ferrocytochrome b5 + Oxygen + 2 H+ <=> 5-Dehydroavenasterol + 2 Ferricytochrome b5 + 2 H2O (R07486, EC 1.14.19.20). Catalysed by Delta7-sterol 5-desaturase: V865_004445.
* OPC8-CoA <=> trans-2-Enoyl-OPC8-CoA. OPC8-CoA + FAD <=> trans-2-Enoyl-OPC8-CoA + FADH2 (R07888, EC 1.3.3.6). Catalysed by acyl-CoA oxidase: V865_000033 (91098837).
* 3-Oxo-OPC8-CoA <=> OPC6-CoA. OPC6-CoA + Acetyl-CoA <=> CoA + 3-Oxo-OPC8-CoA (R07891, EC 2.3.1.16). Catalysed by acetyl-CoA acyltransferase 1: V865_004403.
* OPC6-CoA <=> trans-2-Enoyl-OPC6-CoA. OPC6-CoA + FAD <=> trans-2-Enoyl-OPC6-CoA + FADH2 (R07892, EC 1.3.3.6). Catalysed by acyl-CoA oxidase: V865_000033.
* 3-Oxo-OPC6-CoA <=> OPC4-CoA. OPC4-CoA + Acetyl-CoA <=> CoA + 3-Oxo-OPC6-CoA (R07895, EC 2.3.1.16). Catalysed by acetyl-CoA acyltransferase 1: V865_004403.
* OPC4-CoA <=> trans-2-Enoyl-OPC4-CoA. OPC4-CoA + FAD <=> trans-2-Enoyl-OPC4-CoA + FADH2 (R07896, EC 1.3.3.6). Catalysed by acyl-CoA oxidase: V865_000033.
* 3-Oxo-OPC4-CoA <=> (+)-7-Isojasmonic acid CoA. (+)-7-Isojasmonic acid CoA + Acetyl-CoA <=> CoA + 3-Oxo-OPC4-CoA (R07899, EC 2.3.1.16). Catalysed by acetyl-CoA acyltransferase 1: V865_004403.
* 4-Hydroxybenzoate + all-trans-Polyprenyl diphosphate <=> 4-Hydroxy-3-polyprenylbenzoate. all-trans-Polyprenyl diphosphate + 4-Hydroxybenzoate <=> 4-Hydroxy-3-polyprenylbenzoate + Diphosphate (R05000, EC 2.5.1.39). Catalysed by 4-hydroxybenzoate polyprenyltransferase: V865_006973 (91105774).
* 2-Methoxy-6-all-trans-polyprenyl-1,4-benzoquinol <=> 5-Methoxy-2-methyl-3-(all-trans-polyprenyl)benzene-1,4-diol. S-Adenosyl-L-methionine + 2-Methoxy-6-all-trans-polyprenyl-1,4-benzoquinol <=> S-Adenosyl-L-homocysteine + 5-Methoxy-2-methyl-3-(all-trans-polyprenyl)benzene-1,4-diol (R09737, EC 2.1.1.201). Catalysed by 2-methoxy-6-polyprenyl-1,4-benzoquinol methylase: V865_000843 (91099647).
* D-Fructose 6-phosphate <=> D-Mannose 6-phosphate. D-Mannose 6-phosphate <=> D-Fructose 6-phosphate (R00772, EC 5.3.1.8). Catalysed by mannose-6-phosphate isomerase: V865_005322 (91104123), V865_005648 (91104449).
* D-Mannose 6-phosphate <=> D-Mannose 1-phosphate (R01818, EC 5.4.2.8). Catalysed by phosphomannomutase: V865_007289 (91106090).
* D-Mannose 1-phosphate <=> GDP-mannose. GTP + D-Mannose 1-phosphate <=> Diphosphate + GDP-mannose (R00885, EC 2.7.7.13). Catalysed by mannose-1-phosphate guanylyltransferase: V865_000353 (91099157), V865_005369 (91104170).
* L-Methionine <=> S-Adenosyl-L-methionine. Orthophosphate + Diphosphate + S-Adenosyl-L-methionine <=> ATP + L-Methionine + H2O (R00177, EC 2.5.1.6). Catalysed by S-adenosylmethionine synthetase: V865_004357 (91103158), V865_008360 (91107161).
* L-Tryptophan <=> Tryptamine. L-Tryptophan <=> Tryptamine + CO2 (R00685, EC 4.1.1.105, 4.1.1.28). Catalysed by aromatic-L-amino-acid/L-tryptophan decarboxylase: V865_005925 (91104726).
* Amylose <=> Starch (R02110, EC 2.4.1.18). Catalysed by 1,4-alpha-glucan branching enzyme: V865_001186 (91099990).
* Lycopene <=> gamma-Carotene (R05341, EC 5.5.1.19). Catalysed by 15-cis-phytoene synthase / lycopene beta-cyclase: V865_008063.
* gamma-Carotene <=> beta-Carotene (R03824, EC 5.5.1.19). Catalysed by 15-cis-phytoene synthase / lycopene beta-cyclase: V865_008063.
* O-Acetyl-L-serine + Hydrogen sulfide <=> L-Cysteine. O-Acetyl-L-serine + Hydrogen sulfide <=> L-Cysteine + Acetate (R00897, EC 2.5.1.47). Catalysed by cysteine synthase: V865_002560 (91101364), V865_003942 (91102744).
* L-Histidine => Hercynine. L-Histidine + 3 S-Adenosyl-L-methionine + H+ <=> Hercynine + 3 S-Adenosyl-L-homocysteine (R01169, EC 2.1.1.44). Catalysed by L-histidine Nalpha-methyltransferase / hercynylcysteine S-oxide synthase: V865_005656 (91104457).
* trans,trans-Farnesyl diphosphate <=> ditrans,polycis-Polyprenyl diphosphate. trans,trans-Farnesyl diphosphate + n Isopentenyl diphosphate <=> ditrans,polycis-Polyprenyl diphosphate + n Diphosphate (R05556, EC 2.5.1.87). Catalysed by ditrans,polycis-polyprenyl diphosphate synthase: V865_002882 (91101686).
* trans,trans-Farnesyl diphosphate <=> all-trans-Hexaprenyl diphosphate. trans,trans-Farnesyl diphosphate + 3 Isopentenyl diphosphate <=> all-trans-Hexaprenyl diphosphate + 3 Diphosphate (R09245, EC 2.5.1.83). Catalysed by hexaprenyl diphosphate synthase: V865_002277 (91101081).
* trans,trans-Farnesyl diphosphate <=> S-Farnesyl protein. trans,trans-Farnesyl diphosphate + Protein-cysteine <=> S-Farnesyl protein + Diphosphate (R09844, EC 2.5.1.58). Catalysed by protein farnesyltransferase subunit beta: V865_004823 (91103624); protein farnesyltransferase/geranylgeranyltransferase type-1 subunit alpha: V865_000666 (91099470).
* S-Farnesyl protein <=> Protein C-terminal S-farnesyl-L-cysteine. S-Farnesyl protein + H2O <=> Protein C-terminal S-farnesyl-L-cysteine + Peptide (R09845, EC 3.4.24.84). Catalysed by STE24 endopeptidase: V865_006186 (91104987); intramembrane prenyl-peptidase: V865_004108 (91102910).
* Protein C-terminal S-farnesyl-L-cysteine <=> Protein C-terminal S-farnesyl-L-cysteine methyl ester. S-Adenosyl-L-methionine + Protein C-terminal S-farnesyl-L-cysteine <=> S-Adenosyl-L-homocysteine + Protein C-terminal S-farnesyl-L-cysteine methyl ester (R04496, EC 2.1.1.100). Catalysed by protein-S-isoprenylcysteine O-methyltransferase: V865_003883 (91102685).
* Farnesylcysteine <=> 2-trans,6-trans-Farnesal. Farnesylcysteine + Oxygen + H2O <=> 2-trans,6-trans-Farnesal + L-Cysteine + Hydrogen peroxide (R09562, EC 1.8.3.5, 1.8.3.6). Catalysed by prenylcysteine oxidase / farnesylcysteine lyase: V865_004004 (91102806).
* Lanosterol <=> 4,4-Dimethyl-5alpha-cholesta-8,14,24-trien-3beta-ol. Lanosterol + 6 Reduced ferredoxin + 6 H+ + 3 Oxygen <=> 4,4-Dimethyl-5alpha-cholesta-8,14,24-trien-3beta-ol + Formate + 6 Oxidized ferredoxin + 4 H2O (R12323, EC 1.14.15.36). Catalysed by sterol 14alpha-demethylase: V865_000805.
* Acetyl-CoA + Oxaloacetate <=> Citrate. ATP + Citrate + CoA <=> ADP + Orthophosphate + Acetyl-CoA + Oxaloacetate (R00352, EC 2.3.3.8). Catalysed by ATP citrate (pro-S)-lyase: V865_005752 (91104553).
* Acetyl-CoA <=> Malonyl-CoA. ATP + Acetyl-CoA + HCO3- <=> ADP + Orthophosphate + Malonyl-CoA (R00742, EC 6.4.1.2). Catalysed by acetyl-CoA carboxylase / biotin carboxylase 1: V865_004996 (91103797).
* Acetaldehyde <=> Acetate. Acetaldehyde + NAD+ + H2O <=> Acetate + NADH + H+ (R00710, EC 1.2.1.3). Catalysed by aldehyde dehydrogenase (NAD+): V865_000009 (91098813), V865_000375 (91099179), V865_004596 (91103397), V865_005263 (91104064); aldehyde dehydrogenase family 7 member A1: V865_006598 (91105399).
* Acetate <=> Acetyl-CoA. ATP + Acetate + CoA <=> AMP + Diphosphate + Acetyl-CoA (R00235, EC 6.2.1.1). Catalysed by acetyl-CoA synthetase: V865_006499 (91105300).
* Propanoyl-CoA + Acetyl-CoA <=> 2-Methylacetoacetyl-CoA. Propanoyl-CoA + Acetyl-CoA <=> CoA + 2-Methylacetoacetyl-CoA (R00927, EC 2.3.1.16). Catalysed by acetyl-CoA acyltransferase 2: V865_004455; acetyl-CoA acyltransferase 1: V865_004403.
* cis-beta-D-Glucosyl-2-hydroxycinnamate <=> cis-2-Hydroxycinnamate. cis-beta-D-Glucosyl-2-hydroxycinnamate + H2O <=> cis-2-Hydroxycinnamate + D-Glucose (R04998, EC 3.2.1.21). Catalysed by beta-glucosidase: V865_002471 (91101275); beta-glucosidase: V865_000317 (91099121), V865_000505 (91099309), V865_002490 (91101294), V865_006814 (91105615), V865_007590 (91106391).
* 4-Hydroxybenzoate + all-trans-Nonaprenyl diphosphate <=> 3-Nonaprenyl-4-hydroxybenzoate. all-trans-Nonaprenyl diphosphate + 4-Hydroxybenzoate <=> Diphosphate + 3-Nonaprenyl-4-hydroxybenzoate (R07273, EC 2.5.1.39). Catalysed by 4-hydroxybenzoate polyprenyltransferase: V865_006973.
* 3-Cyano-L-alanine <=> L-Aspartate. 3-Cyano-L-alanine + 2 H2O <=> L-Aspartate + Ammonia (R00486, EC 3.5.5.4). Catalysed by beta-cyano-L-alanine hydratase/nitrilase: V865_002784 (91101588).
* L-Aspartate <=> Oxaloacetate. L-Aspartate + 2-Oxoglutarate <=> Oxaloacetate + L-Glutamate (R00355, EC 2.6.1.1). Catalysed by aspartate aminotransferase, mitochondrial: V865_005238, V865_005242.
* Oxaloacetate <=> Phosphoenolpyruvate. ATP + Oxaloacetate <=> ADP + Phosphoenolpyruvate + CO2 (R00341, EC 4.1.1.49). Catalysed by phosphoenolpyruvate carboxykinase (ATP): V865_001656 (91100460).
* Pyruvate <=> Phosphoenolpyruvate. ATP + Pyruvate <=> ADP + Phosphoenolpyruvate (R00200, EC 2.7.1.40). Catalysed by pyruvate kinase: V865_005157 (91103958).
* Pyruvate <=> Acetyl-CoA. Pyruvate + CoA + NAD+ <=> Acetyl-CoA + CO2 + NADH + H+ (R00209, EC 1.2.1.104). Catalysed by pyruvate dehydrogenase E1 component subunit alpha: V865_006323 (91105124); pyruvate dehydrogenase E1 component subunit beta: V865_002510 (91101314); dihydrolipoyl dehydrogenase: V865_006033; pyruvate dehydrogenase E2 component (dihydrolipoyllysine-residue acetyltransferase): V865_002721 (91101525).
* 3,4-Dihydroxy-L-phenylalanine <=> Dopamine. 3,4-Dihydroxy-L-phenylalanine <=> Dopamine + CO2 (R02080, EC 4.1.1.28). Catalysed by aromatic-L-amino-acid/L-tryptophan decarboxylase: V865_005925.
* Dopamine <=> 3,4-Dihydroxyphenylacetaldehyde. Dopamine + H2O + Oxygen <=> 3,4-Dihydroxyphenylacetaldehyde + Ammonia + Hydrogen peroxide (R04300, EC 1.4.3.21). Catalysed by primary-amine oxidase: V865_000004 (91098808), V865_000198 (91099002), V865_000372 (91099176), V865_005104 (91103905), V865_005290 (91104091), V865_008344 (91107145).
* L-Tyrosine <=> 3-(4-Hydroxyphenyl)pyruvate. L-Tyrosine + 2-Oxoglutarate <=> 3-(4-Hydroxyphenyl)pyruvate + L-Glutamate (R00734, EC 2.6.1.1, 2.6.1.5, 2.6.1.57, 2.6.1.9). Catalysed by tyrosine aminotransferase: V865_004552; histidinol-phosphate aminotransferase: V865_008249; aromatic amino acid aminotransferase I / 2-aminoadipate transaminase: V865_001887, V865_006494, V865_008211; aspartate aminotransferase, mitochondrial: V865_005238, V865_005242.
* L-Tyrosine <=> Tyramine. L-Tyrosine <=> Tyramine + CO2 (R00736, EC 4.1.1.28). Catalysed by aromatic-L-amino-acid/L-tryptophan decarboxylase: V865_005925.
* Geranylgeranyl diphosphate <=> all-trans-Hexaprenyl diphosphate. Geranylgeranyl diphosphate + 2 Isopentenyl diphosphate <=> all-trans-Hexaprenyl diphosphate + 2 Diphosphate (R09246, EC 2.5.1.82). Catalysed by hexaprenyl diphosphate synthase: V865_002277.
* Dimethylallyl diphosphate <=> tRNA containing 6-isopentenyladenosine. Dimethylallyl diphosphate + tRNA adenine <=> Diphosphate + tRNA containing 6-isopentenyladenosine (R01122, EC 2.5.1.75). Catalysed by tRNA dimethylallyltransferase: V865_001172 (91099976).
* Menaquinone <=> Menaquinol. Menaquinone + H+ + NADH <=> Menaquinol + NAD+ (R02964, EC 1.6.5.2). Catalysed by NAD(P)H dehydrogenase (quinone): V865_008023 (91106824), V865_008024 (91106825).
* Phylloquinol <=> Phylloquinone. Phylloquinone + NADH + H+ <=> Phylloquinol + NAD+ (R03816, EC 1.6.5.2). Catalysed by NAD(P)H dehydrogenase (quinone): V865_008023, V865_008024.
* L-Glutamate <=> 2-Oxoglutarate. 2 L-Glutamate + NAD+ <=> L-Glutamine + 2-Oxoglutarate + NADH + H+ (R00093, EC 1.4.1.14). Catalysed by glutamate synthase (NADH): V865_005570 (91104371).
* 2-Oxoglutarate <=> (R)-2-Hydroxybutane-1,2,4-tricarboxylate. Acetyl-CoA + H2O + 2-Oxoglutarate <=> (R)-2-Hydroxybutane-1,2,4-tricarboxylate + CoA (R00271, EC 2.3.3.14). Catalysed by homocitrate synthase: V865_006002 (91104803).
* (R)-2-Hydroxybutane-1,2,4-tricarboxylate <=> (Z)-But-1-ene-1,2,4-tricarboxylate. (R)-2-Hydroxybutane-1,2,4-tricarboxylate <=> (Z)-But-1-ene-1,2,4-tricarboxylate + H2O (R03444, EC 4.2.1.-). Catalysed by homoaconitase: V865_005274 (91104075).
* 2-Oxoglutarate <=> Succinyl-CoA. 2-Oxoglutarate + CoA + NAD+ <=> Succinyl-CoA + CO2 + NADH + H+ (R08549, EC 1.2.1.105). Catalysed by 2-oxoglutarate dehydrogenase E1 component: V865_008398 (91107199); dihydrolipoyl dehydrogenase: V865_006033; 2-oxoglutarate dehydrogenase E2 component (dihydrolipoamide succinyltransferase): V865_008493 (91107294).
* L-Glutamate <=> L-Glutamyl 5-phosphate. ATP + L-Glutamate <=> ADP + L-Glutamyl 5-phosphate (R00239, EC 2.7.2.11). Catalysed by glutamate 5-kinase: V865_007287 (91106088).
* L-Glutamate <=> N-Acetyl-L-glutamate. Acetyl-CoA + L-Glutamate <=> CoA + N-Acetyl-L-glutamate (R00259, EC 2.3.1.1). Catalysed by amino-acid N-acetyltransferase: V865_007408 (91106209); glutamate N-acetyltransferase / amino-acid N-acetyltransferase: V865_002901 (91101705).
* N-Acetyl-L-glutamate <=> N-Acetyl-L-glutamate 5-phosphate. ATP + N-Acetyl-L-glutamate <=> ADP + N-Acetyl-L-glutamate 5-phosphate (R02649, EC 2.7.2.8). Catalysed by N-acetyl-gamma-glutamyl-phosphate reductase / acetylglutamate kinase: V865_004833 (91103634).
* Uroporphyrinogen I <=> Coproporphyrinogen I. Uroporphyrinogen I <=> Coproporphyrinogen I + 4 CO2 (R04972, EC 4.1.1.37). Catalysed by uroporphyrinogen decarboxylase: V865_008615.
* Coproporphyrinogen III <=> Coproporphyrin III. Coproporphyrinogen III + 3 Oxygen <=> Coproporphyrin III + 3 Hydrogen peroxide (R04178, EC 1.3.3.15). Catalysed by protoporphyrinogen/coproporphyrinogen III oxidase: V865_001989.
* Heme O <=> Heme A. Heme O + H2O + 2 Acceptor <=> Heme A + 2 Reduced acceptor (R07412, EC 1.17.99.9). Catalysed by heme a synthase: V865_005151 (91103952).
* Heme <=> Biliverdin. Heme + 6 Reduced ferredoxin + 3 Oxygen + 6 H+ <=> Biliverdin + Fe2+ + CO + 6 Oxidized ferredoxin + 3 H2O (R11579, EC 1.14.15.20). Catalysed by heme oxygenase (biliverdin-producing, ferredoxin): V865_005020 (91103821).
* 3-Phospho-D-glycerate <=> 3-Phospho-D-glyceroyl phosphate. ATP + 3-Phospho-D-glycerate <=> ADP + 3-Phospho-D-glyceroyl phosphate (R01512, EC 2.7.2.3). Catalysed by phosphoglycerate kinase: V865_000298 (91099102).
* 3-Phospho-D-glycerate <=> 3-Phosphonooxypyruvate. 3-Phospho-D-glycerate + NAD+ <=> 3-Phosphonooxypyruvate + NADH + H+ (R01513, EC 1.1.1.95). Catalysed by D-3-phosphoglycerate dehydrogenase / 2-oxoglutarate reductase: V865_006523 (91105324).
* L-Serine <=> Pyruvate. L-Serine <=> Pyruvate + Ammonia (R00220, EC 4.3.1.17, 4.3.1.19). Catalysed by threonine dehydratase: V865_002693 (91101497), V865_007163 (91105964); L-serine/L-threonine ammonia-lyase: V865_001483 (91100287), V865_001541 (91100345).
* O-Phospho-L-serine <=> 3-Phosphonooxypyruvate. O-Phospho-L-serine + 2-Oxoglutarate <=> 3-Phosphonooxypyruvate + L-Glutamate (R04173, EC 2.6.1.52). Catalysed by phosphoserine aminotransferase: V865_003703 (91102506).
* L-Serine <=> L-Cysteine. L-Serine + Hydrogen sulfide <=> L-Cysteine + H2O (R00891, EC 4.2.1.22). Catalysed by cystathionine beta-synthase: V865_006559 (91105360).
* L-Serine <=> L-Cystathionine. L-Serine + L-Homocysteine <=> L-Cystathionine + H2O (R01290, EC 4.2.1.22). Catalysed by cystathionine beta-synthase: V865_006559.
* L-Cystathionine <=> L-Cysteine. L-Cystathionine + H2O <=> L-Cysteine + Ammonia + 2-Oxobutanoate (R01001, EC 4.4.1.1). Catalysed by cystathionine gamma-lyase: V865_003388 (91102192).
* 2-Oxo-5-methylthiopentanoic acid <=> Homomethionine. 2-Oxo-5-methylthiopentanoic acid + L-Amino acid <=> Homomethionine + 2-Oxo acid (R08622, EC 2.6.1.-). Catalysed by branched-chain amino acid aminotransferase: V865_003313, V865_004540.
* L-Homocysteine <=> L-Methionine. 5-Methyltetrahydropteroyltri-L-glutamate + L-Homocysteine <=> Tetrahydropteroyltri-L-glutamate + L-Methionine (R04405, EC 2.1.1.14). Catalysed by 5-methyltetrahydropteroyltriglutamate--homocysteine methyltransferase: V865_004024 (91102826).
* L-Homocysteine <=> L-Methionine. S-Methyl-L-methionine + L-Homocysteine <=> 2 L-Methionine (R11063, EC 2.1.1.10). Catalysed by homocysteine S-methyltransferase: V865_005580 (91104381).
* 2-Phospho-D-glycerate <=> Phosphoenolpyruvate. 2-Phospho-D-glycerate <=> Phosphoenolpyruvate + H2O (R00658, EC 4.2.1.11). Catalysed by enolase 1/2/3: V865_003431 (91102235).
* 2-Phospho-D-glycerate <=> 3-Phospho-D-glycerate (R01518, EC 5.4.2.12). Catalysed by 2,3-bisphosphoglycerate-independent phosphoglycerate mutase: V865_007108 (91105909).
* Ammonia <=> L-Glutamine. L-Glutamine + H2O <=> L-Glutamate + Ammonia (R00256, EC 6.3.5.5). Catalysed by carbamoyl-phosphate synthase large subunit: V865_007751; carbamoyl-phosphate synthase small subunit: V865_006014; carbamoyl-phosphate synthase / aspartate carbamoyltransferase: V865_000496.
* L-Proline <=> (S)-1-Pyrroline-5-carboxylate. L-Proline + NAD+ <=> (S)-1-Pyrroline-5-carboxylate + NADH + H+ (R01248, EC 1.5.1.2). Catalysed by pyrroline-5-carboxylate reductase: V865_004931 (91103732).
* L-Proline <=> (S)-1-Pyrroline-5-carboxylate. L-Proline + NADP+ <=> (S)-1-Pyrroline-5-carboxylate + NADPH + H+ (R01251, EC 1.5.1.2). Catalysed by pyrroline-5-carboxylate reductase: V865_004931.
* L-Proline <=> (S)-1-Pyrroline-5-carboxylate. L-Proline + Quinone <=> (S)-1-Pyrroline-5-carboxylate + Hydroquinone (R01253, EC 1.5.5.2). Catalysed by proline dehydrogenase: V865_000512 (91099316), V865_002431 (91101235).
* ATP + Glycerol <=> ADP + sn-Glycerol 3-phosphate (R00847, EC 2.7.1.30). Catalysed by glycerol kinase: V865_002959 (91101763).
* ATP + Glycerone <=> ADP + Glycerone phosphate (R01011, EC 2.7.1.29). Catalysed by triose/dihydroxyacetone kinase / FAD-AMP lyase (cyclizing): V865_005383 (91104184), V865_007362 (91106163).
* ADP <=> ATP. ATP + H2O <=> ADP + Orthophosphate (R00086, EC 3.6.1.5). Catalysed by Golgi apyrase: V865_004967 (91103768).
* Links 1-Acylglycerol and Glycerol. 1-Acylglycerol + H2O <=> Glycerol + Fatty acid (R01351, EC 3.1.1.23). Catalysed by acylglycerol lipase: V865_001063 (91099867), V865_008204 (91107005).
* Links D-Glyceraldehyde and D-Glycerate. D-Glyceraldehyde + NAD+ + H2O <=> D-Glycerate + NADH + H+ (R01752, EC 1.2.1.3). Catalysed by aldehyde dehydrogenase (NAD+): V865_000009, V865_000375, V865_004596, V865_005263; aldehyde dehydrogenase family 7 member A1: V865_006598.
* Links Glycerol and Glycerone. Glycerol + NADP+ <=> Glycerone + NADPH + H+ (R01039, EC 1.1.1.156). Catalysed by glycerol 2-dehydrogenase (NADP+): V865_003054 (91101858).
* Links Triacylglycerol and 1,2-Diacyl-sn-glycerol. Triacylglycerol + H2O <=> 1,2-Diacyl-sn-glycerol + Fatty acid (R02250, EC 3.1.1.3). Catalysed by triacylglycerol lipase: V865_002317 (91101121), V865_007004 (91105805); lipase ATG15: V865_003892 (91102694).
* 1,2-Diacyl-sn-glycerol <=> Phosphatidate. Phosphatidate + H2O <=> 1,2-Diacyl-sn-glycerol + Orthophosphate (R02239, EC 3.1.3.4). Catalysed by phosphatidate phosphatase LPIN: V865_005177 (91103978); diacylglycerol diphosphate phosphatase / phosphatidate phosphatase: V865_004662 (91103463), V865_006473 (91105274).
* CDP-diacylglycerol <=> Phosphatidylserine. CDP-diacylglycerol + L-Serine <=> CMP + Phosphatidylserine (R01800, EC 2.7.8.8). Catalysed by CDP-diacylglycerol---serine O-phosphatidyltransferase: V865_003733 (91102536).
* Phosphatidylserine <=> Phosphatidylethanolamine. Phosphatidylserine <=> Phosphatidylethanolamine + CO2 (R02055, EC 4.1.1.65). Catalysed by phosphatidylserine decarboxylase: V865_000337 (91099141), V865_005585 (91104386), V865_006155 (91104956), V865_006636 (91105437).
* Phosphatidylethanolamine <=> Phosphatidate. Phosphatidylethanolamine + H2O <=> Ethanolamine + Phosphatidate (R02051, EC 3.1.4.4). Catalysed by phospholipase D1/2: V865_002237 (91101041), V865_002686 (91101490).
* Phosphatidate <=> CDP-diacylglycerol. CTP + Phosphatidate <=> Diphosphate + CDP-diacylglycerol (R01799, EC 2.7.7.41). Catalysed by phosphatidate cytidylyltransferase: V865_005960 (91104761).
* Phosphatidylcholine <=> Phosphatidate. Phosphatidylcholine + H2O <=> Phosphatidate + Choline (R01310, EC 3.1.4.4). Catalysed by phospholipase D1/2: V865_002237, V865_002686.
* Phosphatidate <=> 1-Acyl-sn-glycerol 3-phosphate. Phosphatidate + CoA <=> 1-Acyl-sn-glycerol 3-phosphate + Acyl-CoA (R02241, EC 2.3.1.51). Catalysed by lysophosphatidate acyltransferase: V865_004037 (91102839); lysophospholipid acyltransferase: V865_001122 (91099926).
* Links 1,2-Diacyl-sn-glycerol and Triacylglycerol. Phospholipid + 1,2-Diacyl-sn-glycerol <=> Lysophospholipid + Triacylglycerol (R05333, EC 2.3.1.158). Catalysed by phospholipid:diacylglycerol acyltransferase: V865_001290 (91100094).
* 1,2-Diacyl-sn-glycerol <=> Phosphatidate. CTP + 1,2-Diacyl-sn-glycerol <=> CDP + Phosphatidate (R09944, EC 2.7.1.174). Catalysed by diacylglycerol kinase (CTP): V865_006668 (91105469).
* Phosphatidylethanolamine <=> Phosphatidyl-N-methylethanolamine. S-Adenosyl-L-methionine + Phosphatidylethanolamine <=> S-Adenosyl-L-homocysteine + Phosphatidyl-N-methylethanolamine (R02056, EC 2.1.1.17). Catalysed by phosphatidylethanolamine/phosphatidyl-N-methylethanolamine N-methyltransferase: V865_002718 (91101522); phosphatidylethanolamine N-methyltransferase: V865_001926 (91100730).
* Phosphatidyl-N-methylethanolamine <=> Phosphatidyl-N-dimethylethanolamine. S-Adenosyl-L-methionine + Phosphatidyl-N-methylethanolamine <=> S-Adenosyl-L-homocysteine + Phosphatidyl-N-dimethylethanolamine (R03424, EC 2.1.1.71). Catalysed by phosphatidylethanolamine/phosphatidyl-N-methylethanolamine N-methyltransferase: V865_002718.
* Phosphatidyl-N-dimethylethanolamine <=> Phosphatidylcholine. S-Adenosyl-L-methionine + Phosphatidyl-N-dimethylethanolamine <=> S-Adenosyl-L-homocysteine + Phosphatidylcholine (R01320, EC 2.1.1.71). Catalysed by phosphatidylethanolamine/phosphatidyl-N-methylethanolamine N-methyltransferase: V865_002718.
* Phosphatidylethanolamine <=> 1,2-Diacyl-sn-glycerol. CDP-ethanolamine + 1,2-Diacyl-sn-glycerol <=> CMP + Phosphatidylethanolamine (R02057, EC 2.7.8.1). Catalysed by ethanolaminephosphotransferase: V865_006245 (91105046).
* ADP <=> ATP. ATP + NDP <=> ADP + Nucleoside triphosphate (R00331, EC 2.7.4.6). Catalysed by nucleoside-diphosphate kinase: V865_002565 (91101369), V865_005838 (91104639).
* L-Ornithine <=> L-Glutamate 5-semialdehyde. L-Ornithine + 2-Oxoglutarate <=> L-Glutamate 5-semialdehyde + L-Glutamate (R00667, EC 2.6.1.13). Catalysed by ornithine--oxo-acid transaminase: V865_001429 (91100233).
* L-Glutamate 5-semialdehyde <=> L-Glutamyl 5-phosphate. L-Glutamate 5-semialdehyde + Orthophosphate + NADP+ <=> L-Glutamyl 5-phosphate + NADPH + H+ (R03313, EC 1.2.1.41). Catalysed by glutamate-5-semialdehyde dehydrogenase: V865_005981 (91104782).
* N-Acetyl-L-glutamate 5-semialdehyde <=> N-Acetyl-L-glutamate 5-phosphate. N-Acetyl-L-glutamate 5-semialdehyde + Orthophosphate + NADP+ <=> N-Acetyl-L-glutamate 5-phosphate + NADPH + H+ (R03443, EC 1.2.1.38). Catalysed by N-acetyl-gamma-glutamyl-phosphate reductase / acetylglutamate kinase: V865_004833.
* L-Ornithine <=> Putrescine. L-Ornithine <=> Putrescine + CO2 (R00670, EC 4.1.1.17). Catalysed by ornithine decarboxylase: V865_007473 (91106274).
* N-Methylputrescine <=> 1-Methylpyrrolinium. N-Methylputrescine + Oxygen + H+ <=> 1-Methylpyrrolinium + Hydrogen peroxide + Ammonia (R04027, EC 1.4.3.21). Catalysed by primary-amine oxidase: V865_000004, V865_000198, V865_000372, V865_005104, V865_005290, V865_008344.
* S-Adenosylmethioninamine + Putrescine <=> Spermidine. S-Adenosylmethioninamine + Putrescine <=> 5'-Methylthioadenosine + Spermidine (R01920, EC 2.5.1.16). Catalysed by spermidine synthase / saccharopine dehydrogenase (NADP+, L-glutamate-forming): V865_000171 (91098975).
* sn-Glycerol 3-phosphate <=> Glycerone phosphate. sn-Glycerol 3-phosphate + NAD+ <=> Glycerone phosphate + NADH + H+ (R00842, EC 1.1.1.8). Catalysed by glycerol-3-phosphate dehydrogenase (NAD+): V865_000836 (91099640), V865_007573 (91106374).
* sn-Glycerol 3-phosphate <=> Glycerone phosphate. sn-Glycerol 3-phosphate + FAD <=> Glycerone phosphate + FADH2 (R00848, EC 1.1.5.3). Catalysed by glycerol-3-phosphate dehydrogenase: V865_007356 (91106157).
* sn-Glycerol 3-phosphate <=> 1-Acyl-sn-glycerol 3-phosphate. sn-Glycerol 3-phosphate + Acyl-CoA <=> 1-Acyl-sn-glycerol 3-phosphate + CoA (R00851, EC 2.3.1.15). Catalysed by glycerol-3-phosphate O-acyltransferase / dihydroxyacetone phosphate acyltransferase: V865_001798 (91100602), V865_007603 (91106404).
* D-Ribulose 5-phosphate <=> D-Xylulose 5-phosphate (R01529, EC 5.1.3.1). Catalysed by ribulose-phosphate 3-epimerase: V865_005411 (91104212).
* 4-Hydroxy-3-polyprenylbenzoate <=> 3,4-Dihydroxy-5-polyprenylbenzoate. 4-Hydroxy-3-polyprenylbenzoate + 2 Reduced [2Fe-2S] ferredoxin + Oxygen + 2 H+ <=> 3,4-Dihydroxy-5-polyprenylbenzoate + 2 Oxidized [2Fe-2S] ferredoxin + H2O (R08770, EC 1.14.15.45). Catalysed by 4-hydroxy-3-polyprenylbenzoate 5-hydroxylase / 2-methoxy-6-polyprenylphenol 4-hydroxylase: V865_001651 (91100455).
* 3,4-Dihydroxy-5-polyprenylbenzoate <=> 3-Methoxy-4-hydroxy-5-polyprenylbenzoate. 3,4-Dihydroxy-5-polyprenylbenzoate + S-Adenosyl-L-methionine <=> 3-Methoxy-4-hydroxy-5-polyprenylbenzoate + S-Adenosyl-L-homocysteine (R08771, EC 2.1.1.114). Catalysed by polyprenyldihydroxybenzoate methyltransferase / 3-demethylubiquinol 3-O-methyltransferase: V865_005971 (91104772).
* 3-Methoxy-4-hydroxy-5-polyprenylbenzoate <=> 2-Polyprenyl-6-methoxyphenol. 3-Methoxy-4-hydroxy-5-polyprenylbenzoate <=> 2-Polyprenyl-6-methoxyphenol + CO2 (R08772, EC 4.1.1.130). Catalysed by 4-hydroxy-3-methoxy-5-polyprenylbenzoate decarboxylase: V865_004118 (91102920).
